Triacylglycerol Degradation TG(22:1(13Z)/18:1(9Z)/18:1(9Z)) (SMP0014079, PW014943)

Organism: Arabidopsis thaliana
Category: Metabolite Pathway / Metabolic

Summary:
In higher plants, the primary seed storage reserve is triacylglycerol rather than carbohydrates. Thus, triacylglycerol degradation is an important pathway from which plants obtain energy for growth. First, triacylglycerol lipase, an enzyme localized to the oil body (storage vacuole) membrane, catalyzes the conversion of a triglyceride into a 1,2-diglyceride. Second, the predicted enzyme diglyceride lipase (coloured orange in the image) is theorized to catalyze the conversion of a 1,2-diglyceride iinto a 2-acylglycerol. Third, a 2-acylglycerol is spontaneously converted into a 1-monoglyceride. Fourth, acylhydrolase catalyzes the conversion of a 1-monoglyceride into glycerol. Fifth, glycerol kinase catalyzes the conversion of glycerol into glycerol 3-phosphate. Sixth, glycerol-3-phosphate dehydrogenase (coloured dark green in the image), localized to the mitochondrial inner membrane, catalyzes the conversion of glycerol 3-phosphate into glycerone phosphate.

Steps:
1. Water + TG(22:1(13Z)/18:1(9Z)/18:1(9Z)) => DG(22:1(13Z)/18:1(9Z)/0:0) + Oleic acid + Hydrogen Ion; enzyme: triacylglycerol lipase (SDP1); EC 3.1.1.3
2. Water + DG(22:1(13Z)/18:1(9Z)/0:0) => MG(0:0/18:1(9Z)/0:0) + Hydrogen Ion + Erucic acid; enzyme: diglyceride lipase (?); EC 3.1.1.34/3.1.1.79
3. MG(0:0/18:1(9Z)/0:0) => MG(18:1(9Z)/0:0/0:0); spontaneous
4. Water + MG(18:1(9Z)/0:0/0:0) => Glycerol + Oleic acid + Hydrogen Ion; enzyme: acylhydrolase (DSEL); EC 3.1.1.23
5. Glycerol + Adenosine triphosphate <=> Adenosine diphosphate + Hydrogen Ion + Glycerol 3-phosphate; enzyme: glycerol kinase (NHO1); EC 2.7.1.30
6. Transport: Glycerol 3-phosphate [Cytosol] => Glycerol 3-phosphate [Mitochondrial Inner Membrane]; transporter: glycerol 3-phosphate transporter (?)
7. Glycerol 3-phosphate + an electron-transfer quinone => Glycerone phosphate + electron-transfer quinol; enzyme: glycerol-3-phosphate dehydrogenase (SDP6); EC 1.1.5.3

Linked pathways:
diacylglycerol and triacylglycerol biosynthesis via TG(22:1(13Z)/18:1(9Z)/18:1(9Z))

Proteins:
glycerol kinase (NHO1, Q9M8L4); acylhydrolase (DSEL, O49523); glycerol 3-phosphate transporter (?, Z0Z000); glycerol-3-phosphate dehydrogenase (SDP6, Q9SS48); diglyceride lipase (?, Z0Z000); triacylglycerol lipase (SDP1, Q9LZA6)

Metabolites:
Adenosine diphosphate; Adenosine triphosphate; DG(22:1(13Z)/18:1(9Z)/0:0); Erucic acid; Glycerol; Glycerol 3-phosphate; Glycerone phosphate; Hydrogen Ion; MG(0:0/18:1(9Z)/0:0); MG(18:1(9Z)/0:0/0:0); Oleic acid; TG(22:1(13Z)/18:1(9Z)/18:1(9Z)); Water; an electron-transfer quinone; electron-transfer quinol

References:
PMID 22303259, PMID 21477884, PMID 14756771, PMID 12586344, PMID 11130712, PMID 27862469, PMID 11130713